One subsystem of AGORA2 Escherichia coli EC4203, a genome-scale metabolic model of Escherichia coli EC4203, version 2.01: 1139 reactions (part 4 of 5).

681. Glucuronate transport in via proton symport Ketoprofen Glucuronide, periplasmatic
   H+ [periplasm] + Ketoprofen Glucuronide [periplasm] → H+ [cytosol] + Ketoprofen Glucuronide [cytosol]

682. beta-glucuronidase reaction product export Ketoprofen (2-(3-Benzoylphenyl)Propionic Acid), periplasmatic
   Ketoprofen (2-(3-Benzoylphenyl)Propionic Acid) [cytosol] → Ketoprofen (2-(3-Benzoylphenyl)Propionic Acid) [periplasm]

683. Ketoprofen (2-(3-Benzoylphenyl)Propionic Acid) diffusion extracellular to periplasm
   Ketoprofen (2-(3-Benzoylphenyl)Propionic Acid) [extracellular space] ⇌ Ketoprofen (2-(3-Benzoylphenyl)Propionic Acid) [periplasm]

684. potassium diffusion extracellular to periplasm
   potassium [extracellular space] ⇌ potassium [periplasm]

685. potassium transport via uniport reversible (facilitated diffusion), periplasmatic
   potassium [periplasm] ⇌ potassium [cytosol]

686. potassium proton antiporter irreversible, periplasmatic
   H+ [periplasm] + potassium [cytosol] → H+ [cytosol] + potassium [periplasm]

687. Lactulose diffusion extracellular to periplasm
   Lactulose [extracellular space] ⇌ Lactulose [periplasm]

688. Lactulose transport via proton symport, periplasmatic
   H+ [periplasm] + Lactulose [periplasm] ⇌ H+ [cytosol] + Lactulose [cytosol]

689. D-lactate diffusion extracellular to periplasm
   D-lactate [extracellular space] ⇌ D-lactate [periplasm]

690. D-Lactate Transport via Proton Symport, periplasmatic
   H+ [periplasm] + D-lactate [periplasm] ⇌ H+ [cytosol] + D-lactate [cytosol]

691. L-lactate diffusion extracellular to periplasm
   L-lactate [extracellular space] ⇌ L-lactate [periplasm]

692. L-Lactate Reversible Transport via Proton Symport, periplasmatic
   H+ [periplasm] + L-lactate [periplasm] ⇌ H+ [cytosol] + L-lactate [cytosol]

693. Lactose diffusion extracellular to periplasm
   Lactose [extracellular space] ⇌ Lactose [periplasm]

694. lactose transport via ABC system (import), periplasmatic
   ATP [cytosol] + H2O [cytosol] + Lactose [periplasm] → ADP [cytosol] + H+ [cytosol] + Lactose [cytosol] + phosphate [cytosol]

695. Lactose transport via proton symport, periplasmatic
   H+ [periplasm] + Lactose [periplasm] ⇌ H+ [cytosol] + Lactose [cytosol]

696. L-cysteate(1-) diffusion extracellular to periplasm
   L-cysteate(1-) [extracellular space] ⇌ L-cysteate(1-) [periplasm]

697. L-cysteate transport via ABC system, periplasmatic
   L-cysteate(1-) [periplasm] + ATP [cytosol] + H2O [cytosol] → L-cysteate(1-) [cytosol] + ADP [cytosol] + H+ [cytosol] + phosphate [cytosol]

698. L-leucine diffusion extracellular to periplasm
   L-leucine [extracellular space] ⇌ L-leucine [periplasm]

699. L-leucine transport via ABC system, periplasmatic
   ATP [cytosol] + H2O [cytosol] + L-leucine [periplasm] → ADP [cytosol] + H+ [cytosol] + L-leucine [cytosol] + phosphate [cytosol]

700. L-leucine reversible transport via proton symport, periplasmatic
   H+ [periplasm] + L-leucine [periplasm] ⇌ H+ [cytosol] + L-leucine [cytosol]

701. beta-glucuronidase reaction product export Losartan-E3174/ losartan-M6, periplasmatic
   Losartan-E3174/ losartan-M6 [cytosol] → Losartan-E3174/ losartan-M6 [periplasm]

702. Losartan-E3174/ losartan-M6 diffusion extracellular to periplasm
   Losartan-E3174/ losartan-M6 [extracellular space] ⇌ Losartan-E3174/ losartan-M6 [periplasm]

703. Losartan-N1-glucuronide diffusion extracellular to periplasm
   Losartan-N1-glucuronide [extracellular space] ⇌ Losartan-N1-glucuronide [periplasm]

704. Glucuronate transport in via proton symport Losartan-N1-glucuronide, periplasmatic
   H+ [periplasm] + Losartan-N1-glucuronide [periplasm] → H+ [cytosol] + Losartan-N1-glucuronide [cytosol]

705. Losartan-M4 (glucuronide derivative) diffusion extracellular to periplasm
   Losartan-M4 (glucuronide derivative) [extracellular space] ⇌ Losartan-M4 (glucuronide derivative) [periplasm]

706. Glucuronate transport in via proton symport Losartan-M4 (glucuronide derivative), periplasmatic
   H+ [periplasm] + Losartan-M4 (glucuronide derivative) [periplasm] → H+ [cytosol] + Losartan-M4 (glucuronide derivative) [cytosol]

707. Losartan-N2-glucuronide / Losartan-M7 diffusion extracellular to periplasm
   Losartan-N2-glucuronide / Losartan-M7 [extracellular space] ⇌ Losartan-N2-glucuronide / Losartan-M7 [periplasm]

708. Glucuronate transport in via proton symport Losartan-N2-glucuronide / Losartan-M7, periplasmatic
   H+ [periplasm] + Losartan-N2-glucuronide / Losartan-M7 [periplasm] → H+ [cytosol] + Losartan-N2-glucuronide / Losartan-M7 [cytosol]

709. beta-glucuronidase reaction product export Losartan, periplasmatic
   Losartan [cytosol] → Losartan [periplasm]

710. Losartan diffusion extracellular to periplasm
   Losartan [extracellular space] ⇌ Losartan [periplasm]

711. Glycodeoxycholic Acid diffusion extracellular to periplasm
   Glycodeoxycholic Acid [extracellular space] ⇌ Glycodeoxycholic Acid [periplasm]

712. Maltohexaose diffusion extracellular to periplasm
   Maltohexaose [extracellular space] ⇌ Maltohexaose [periplasm]

713. maltohexaose transport via ABC system, periplasmatic
   ATP [cytosol] + H2O [cytosol] + Maltohexaose [periplasm] → ADP [cytosol] + H+ [cytosol] + Maltohexaose [cytosol] + phosphate [cytosol]

714. maltotriose diffusion extracellular to periplasm
   maltotriose [extracellular space] ⇌ maltotriose [periplasm]

715. Maltotriose transport via ABC system, periplasmatic, EC 3.6.3
   ATP [cytosol] + H2O [cytosol] + maltotriose [periplasm] → ADP [cytosol] + H+ [cytosol] + maltotriose [cytosol] + phosphate [cytosol]

716. Maltose diffusion extracellular to periplasm
   Maltose [extracellular space] ⇌ Maltose [periplasm]

717. maltose transport via ABC system, periplasmatic, EC 3.6.3.19
   ATP [cytosol] + H2O [cytosol] + Maltose [periplasm] → ADP [cytosol] + H+ [cytosol] + Maltose [cytosol] + phosphate [cytosol]

718. maltose transport via PEP:Pyr PTS, periplasmatic
   Maltose [periplasm] + Phosphoenolpyruvate [cytosol] → Maltose 6-phosphate [cytosol] + Pyruvate [cytosol]

719. (S)-malate(2-) diffusion extracellular to periplasm
   L-malate [extracellular space] ⇌ L-malate [periplasm]

720. Malate transport via proton symport (2 H), periplasmatic
   2 H+ [periplasm] + L-malate [periplasm] → 2 H+ [cytosol] + L-malate [cytosol]

721. L-malate reversible transport via proton symport, periplasmatic
   H+ [periplasm] + L-malate [periplasm] ⇌ H+ [cytosol] + L-malate [cytosol]

722. D-Mannose 6-phosphate diffusion extracellular to periplasm
   D-Mannose 6-phosphate [extracellular space] ⇌ D-Mannose 6-phosphate [periplasm]

723. Mannose-6-phosphate transport via phosphate antiport, periplasmatic
   D-Mannose 6-phosphate [periplasm] + 2 phosphate [cytosol] → D-Mannose 6-phosphate [cytosol] + 2 phosphate [periplasm]

724. mannotriose (beta-1,4) diffusion extracellular to periplasm
   mannotriose (beta-1,4) [extracellular space] ⇌ mannotriose (beta-1,4) [periplasm]

725. mannotriose transport via ABC transporter, periplasmatic
   ATP [cytosol] + H2O [cytosol] + mannotriose (beta-1,4) [periplasm] → ADP [cytosol] + H+ [cytosol] + mannotriose (beta-1,4) [cytosol] + phosphate [cytosol]

726. D-Mannose diffusion extracellular to periplasm
   D-Mannose [extracellular space] ⇌ D-Mannose [periplasm]

727. mannose transport via ABC transporter, periplasmatic
   ATP [cytosol] + H2O [cytosol] + D-Mannose [periplasm] → ADP [cytosol] + H+ [cytosol] + D-Mannose [cytosol] + phosphate [cytosol]

728. D-mannose transport via PEP:Pyr PTS, periplasmatic
   D-Mannose [periplasm] + Phosphoenolpyruvate [cytosol] → D-Mannose 6-phosphate [cytosol] + Pyruvate [cytosol]

729. Midazolam-Glucuronide diffusion extracellular to periplasm
   Midazolam-Glucuronide [extracellular space] ⇌ Midazolam-Glucuronide [periplasm]

730. Glucuronate transport in via proton symport Midazolam-glucuronide, periplasmatic
   H+ [periplasm] + Midazolam-Glucuronide [periplasm] → H+ [cytosol] + Midazolam-Glucuronide [cytosol]

731. Midazolam Glucuronide diffusion extracellular to periplasm
   Midazolam Glucuronide [extracellular space] ⇌ Midazolam Glucuronide [periplasm]

732. Glucuronate transport in via proton symport Midazolam Glucuronide, periplasmatic
   H+ [periplasm] + Midazolam Glucuronide [periplasm] → H+ [cytosol] + Midazolam Glucuronide [cytosol]

733. beta-glucuronidase reaction product export Midazolam, periplasmatic
   Midazolam [cytosol] → Midazolam [periplasm]

734. Midazolam diffusion extracellular to periplasm
   Midazolam [extracellular space] ⇌ Midazolam [periplasm]

735. Melibiose diffusion extracellular to periplasm
   Melibiose [extracellular space] ⇌ Melibiose [periplasm]

736. Melibiose transport in via symport, reversible, periplasmatic
   H+ [periplasm] + Melibiose [periplasm] ⇌ H+ [cytosol] + Melibiose [cytosol]

737. methanol diffusion extracellular to periplasm
   methanol [extracellular space] ⇌ methanol [periplasm]

738. Methanol Diffusion, periplasmatic
   methanol [periplasm] ⇌ methanol [cytosol]

739. L-methionyl-L-alanine diffusion extracellular to periplasm
   L-methionyl-L-alanine [extracellular space] ⇌ L-methionyl-L-alanine [periplasm]

740. L-methionyl-L-alanine transport via ABC system, periplasmatic
   ATP [cytosol] + H2O [cytosol] + L-methionyl-L-alanine [periplasm] → ADP [cytosol] + H+ [cytosol] + L-methionyl-L-alanine [cytosol] + phosphate [cytosol]

741. L-methionine-R-sulfoxide diffusion extracellular to periplasm
   L-methionine-R-sulfoxide [extracellular space] ⇌ L-methionine-R-sulfoxide [periplasm]

742. L-methionine R-oxide transport via ABC system, periplasmatic
   ATP [cytosol] + H2O [cytosol] + L-methionine-R-sulfoxide [periplasm] → ADP [cytosol] + H+ [cytosol] + L-methionine-R-sulfoxide [cytosol] + phosphate [cytosol]

743. L-Methionine Sulfoxide diffusion extracellular to periplasm
   L-Methionine Sulfoxide [extracellular space] ⇌ L-Methionine Sulfoxide [periplasm]

744. L-methionine S-oxide transport via ABC system, periplasmatic
   ATP [cytosol] + H2O [cytosol] + L-Methionine Sulfoxide [periplasm] → ADP [cytosol] + H+ [cytosol] + L-Methionine Sulfoxide [cytosol] + phosphate [cytosol]

745. D-Methionine diffusion extracellular to periplasm
   D-Methionine [extracellular space] ⇌ D-Methionine [periplasm]

746. D-methionine transport via ABC system, periplasmatic
   ATP [cytosol] + H2O [cytosol] + D-Methionine [periplasm] → ADP [cytosol] + H+ [cytosol] + D-Methionine [cytosol] + phosphate [cytosol]

747. L-methionine diffusion extracellular to periplasm
   L-methionine [extracellular space] ⇌ L-methionine [periplasm]

748. magnesium diffusion extracellular to periplasm
   magnesium [extracellular space] ⇌ magnesium [periplasm]

749. magnesium transport via ABC system, periplasmatic
   ATP [cytosol] + H2O [cytosol] + magnesium [periplasm] → ADP [cytosol] + H+ [cytosol] + magnesium [cytosol] + phosphate [cytosol]

750. magnesium transport in/out via permease (no H+), periplasmatic
   magnesium [cytosol] ⇌ magnesium [periplasm]

751. Misonidazole Glucuronide diffusion extracellular to periplasm
   Misonidazole Glucuronide [extracellular space] ⇌ Misonidazole Glucuronide [periplasm]

752. Glucuronate transport in via proton symport Misonidazole Glucuronide, periplasmatic
   H+ [periplasm] + Misonidazole Glucuronide [periplasm] → H+ [cytosol] + Misonidazole Glucuronide [cytosol]

753. beta-glucuronidase reaction product export Misonidazole, periplasmatic
   Misonidazole [cytosol] → Misonidazole [periplasm]

754. Misonidazole diffusion extracellular to periplasm
   Misonidazole [extracellular space] ⇌ Misonidazole [periplasm]

755. Menaquinone Secretion/ Uptake (Menaquinone 8), periplasmatic
   Menaquinone 8 [cytosol] ⇌ Menaquinone 8 [periplasm]

756. Menaquinone 8 diffusion extracellular to periplasm
   Menaquinone 8 [extracellular space] ⇌ Menaquinone 8 [periplasm]

757. Mn2+ diffusion extracellular to periplasm
   Mn2+ [extracellular space] ⇌ Mn2+ [periplasm]

758. manganese transport in via proton symport, periplasmatic
   H+ [periplasm] + Mn2+ [periplasm] → H+ [cytosol] + Mn2+ [cytosol]

759. D-Mannitol diffusion extracellular to periplasm
   D-Mannitol [extracellular space] ⇌ D-Mannitol [periplasm]

760. mannitol transport via PEP:Pyr PTS, periplasmatic
   D-Mannitol [periplasm] + Phosphoenolpyruvate [cytosol] → D-Mannitol 1-phosphate [cytosol] + Pyruvate [cytosol]

761. 3-(n-Morpholino)Propanesulfonic Acid diffusion extracellular to periplasm
   3-(n-Morpholino)Propanesulfonic Acid [extracellular space] ⇌ 3-(n-Morpholino)Propanesulfonic Acid [periplasm]

762. MOPS transport via ABC system, periplasmatic
   ATP [cytosol] + H2O [cytosol] + 3-(n-Morpholino)Propanesulfonic Acid [periplasm] → ADP [cytosol] + H+ [cytosol] + 3-(n-Morpholino)Propanesulfonic Acid [cytosol] + phosphate [cytosol]

763. Menaquinone 7 secretion, periplasmatic
   Menaquinone 7 [cytosol] → Menaquinone 7 [periplasm]

764. Menaquinone 7 diffusion extracellular to periplasm
   Menaquinone 7 [extracellular space] ⇌ Menaquinone 7 [periplasm]

765. Morphine 3-Glucuronide diffusion extracellular to periplasm
   Morphine 3-Glucuronide [extracellular space] ⇌ Morphine 3-Glucuronide [periplasm]

766. Glucuronate transport in via proton symport Morphine 3-Glucuronide, periplasmatic
   H+ [periplasm] + Morphine 3-Glucuronide [periplasm] → H+ [cytosol] + Morphine 3-Glucuronide [cytosol]

767. Morphine 6-Glucuronide diffusion extracellular to periplasm
   Morphine 6-Glucuronide [extracellular space] ⇌ Morphine 6-Glucuronide [periplasm]

768. Glucuronate transport in via proton symport Morphine 6-Glucuronide, periplasmatic
   H+ [periplasm] + Morphine 6-Glucuronide [periplasm] → H+ [cytosol] + Morphine 6-Glucuronide [cytosol]

769. beta-glucuronidase reaction product export Morphine, periplasmatic
   Morphine [cytosol] → Morphine [periplasm]

770. Morphine diffusion extracellular to periplasm
   Morphine [extracellular space] ⇌ Morphine [periplasm]

771. methanesulfonate diffusion extracellular to periplasm
   methanesulfonate [extracellular space] ⇌ methanesulfonate [periplasm]

772. methanesulfonate transport via ABC system (periplasm), periplasmatic
   ATP [cytosol] + H2O [cytosol] + methanesulfonate [periplasm] → ADP [cytosol] + H+ [cytosol] + methanesulfonate [cytosol] + phosphate [cytosol]

773. Transport of Thf, Extracellular , periplasmatic
   5-Methyltetrahydrofolate [cytosol] → 5-Methyltetrahydrofolate [periplasm]

774. Metronidazole Beta-D-Glucuronide diffusion extracellular to periplasm
   Metronidazole Beta-D-Glucuronide [extracellular space] ⇌ Metronidazole Beta-D-Glucuronide [periplasm]

775. Glucuronate transport in via proton symport Metronidazole Beta-D-Glucuronide, periplasmatic
   H+ [periplasm] + Metronidazole Beta-D-Glucuronide [periplasm] → H+ [cytosol] + Metronidazole Beta-D-Glucuronide [cytosol]

776. beta-glucuronidase reaction product export Metronidazole, periplasmatic
   Metronidazole [cytosol] → Metronidazole [periplasm]

777. Metronidazole diffusion extracellular to periplasm
   Metronidazole [extracellular space] ⇌ Metronidazole [periplasm]

778. Sodium diffusion extracellular to periplasm
   Sodium [extracellular space] ⇌ Sodium [periplasm]

779. Nicotinic acid transport by proton symport reversible, periplasmatic
   H+ [cytosol] + Nicotinate [cytosol] ⇌ H+ [periplasm] + Nicotinate [periplasm]

780. Nicotinate diffusion extracellular to periplasm
   Nicotinate [extracellular space] ⇌ Nicotinate [periplasm]

781. Sodium Proton Antiporter (H:Na Is 1:1), periplasmatic
   H+ [periplasm] + Sodium [cytosol] ⇌ H+ [cytosol] + Sodium [periplasm]

782. Nicotinamide transport by proton symport reversible, periplasmatic
   H+ [cytosol] + Nicotinamide [cytosol] ⇌ H+ [periplasm] + Nicotinamide [periplasm]

783. Nicotinamide diffusion extracellular to periplasm
   Nicotinamide [extracellular space] ⇌ Nicotinamide [periplasm]

784. Nitrosochloramphenicol diffusion extracellular to periplasm
   Nitrosochloramphenicol [extracellular space] ⇌ Nitrosochloramphenicol [periplasm]

785. Transport of Ammonium ion, periplasmatic
   Ammonium [periplasm] ⇌ Ammonium [cytosol]

786. Ammonium diffusion extracellular to periplasm
   Ammonium [extracellular space] ⇌ Ammonium [periplasm]

787. NMN diffusion extracellular to periplasm
   NMN [extracellular space] ⇌ NMN [periplasm]

788. NMN permease, periplasmatic
   NMN [periplasm] → NMN [cytosol]

789. Nitrite diffusion extracellular to periplasm
   Nitrite [extracellular space] ⇌ Nitrite [periplasm]

790. nitrite transport in via proton symport, irreversible, periplasmatic
   H+ [periplasm] + Nitrite [periplasm] → H+ [cytosol] + Nitrite [cytosol]

791. nitrate transport in via nitrite antiport, periplasmatic
   Nitrite [cytosol] + Nitrate [periplasm] → Nitrite [periplasm] + Nitrate [cytosol]

792. Nitrate diffusion extracellular to periplasm
   Nitrate [extracellular space] ⇌ Nitrate [periplasm]

793. nitrate transport via ABC system, periplasmatic, EC 3.6.3.26
   ATP [cytosol] + H2O [cytosol] + Nitrate [periplasm] → ADP [cytosol] + H+ [cytosol] + Nitrate [cytosol] + phosphate [cytosol]

794. nitrate transport in via proton symport, periplasmatic
   H+ [periplasm] + Nitrate [periplasm] → H+ [cytosol] + Nitrate [cytosol]

795. Nisoldipine (M5) Glucuronide diffusion extracellular to periplasm
   Nisoldipine (M5) Glucuronide [extracellular space] ⇌ Nisoldipine (M5) Glucuronide [periplasm]

796. Glucuronate transport in via proton symport Nisoldipine (M5) Glucuronide, periplasmatic
   H+ [periplasm] + Nisoldipine (M5) Glucuronide [periplasm] → H+ [cytosol] + Nisoldipine (M5) Glucuronide [cytosol]

797. beta-glucuronidase reaction product export Nisoldipine (M5), periplasmatic
   Nisoldipine (M5) [cytosol] → Nisoldipine (M5) [periplasm]

798. Nisoldipine (M5) diffusion extracellular to periplasm
   Nisoldipine (M5) [extracellular space] ⇌ Nisoldipine (M5) [periplasm]

799. Norverapamil Glucuronide diffusion extracellular to periplasm
   Norverapamil Glucuronide [extracellular space] ⇌ Norverapamil Glucuronide [periplasm]

800. Glucuronate transport in via proton symport Norverapamil Glucuronide, periplasmatic
   H+ [periplasm] + Norverapamil Glucuronide [periplasm] → H+ [cytosol] + Norverapamil Glucuronide [cytosol]

801. Norverapamil diffusion extracellular to periplasm
   Norverapamil [extracellular space] ⇌ Norverapamil [periplasm]

802. Nitrazepam, Benzalin, Neozepam diffusion extracellular to periplasm
   Nitrazepam, Benzalin, Neozepam [extracellular space] ⇌ Nitrazepam, Benzalin, Neozepam [periplasm]

803. N-Hydroxylated Phenacetin Glucuronide diffusion extracellular to periplasm
   N-Hydroxylated Phenacetin Glucuronide [extracellular space] ⇌ N-Hydroxylated Phenacetin Glucuronide [periplasm]

804. Glucuronate transport in via proton symport N-Hydroxylated Phenacetin Glucuronide, periplasmatic
   N-Hydroxylated Phenacetin Glucuronide [periplasm] + H+ [periplasm] → N-Hydroxylated Phenacetin Glucuronide [cytosol] + H+ [cytosol]

805. beta-glucuronidase reaction product export N-Hydroxylated Phenacetin, periplasmatic
   N-Hydroxylated Phenacetin [cytosol] → N-Hydroxylated Phenacetin [periplasm]

806. N-Hydroxylated Phenacetin diffusion extracellular to periplasm
   N-Hydroxylated Phenacetin [extracellular space] ⇌ N-Hydroxylated Phenacetin [periplasm]

807. O2 transport in via diffusion, periplasmatic
   O2 [periplasm] → O2 [cytosol]

808. O2 diffusion extracellular to periplasm
   O2 [extracellular space] ⇌ O2 [periplasm]

809. octadecanoate (n-C18:0) diffusion extracellular to periplasm
   octadecanoate (n-C18:0) [extracellular space] ⇌ octadecanoate (n-C18:0) [periplasm]

810. Octadecanoate transport via proton symport, periplasmatic
   H+ [periplasm] + octadecanoate (n-C18:0) [periplasm] → H+ [cytosol] + octadecanoate (n-C18:0) [cytosol]

811. O-Desmethylepigalantamine Glucuronide diffusion extracellular to periplasm
   O-Desmethylepigalantamine Glucuronide [extracellular space] ⇌ O-Desmethylepigalantamine Glucuronide [periplasm]

812. Glucuronate transport in via proton symport O-Desmethylepigalantamine Glucuronide, periplasmatic
   H+ [periplasm] + O-Desmethylepigalantamine Glucuronide [periplasm] → H+ [cytosol] + O-Desmethylepigalantamine Glucuronide [cytosol]

813. beta-glucuronidase reaction product export O-Desmethylepigalantamine, periplasmatic
   O-Desmethylepigalantamine [cytosol] → O-Desmethylepigalantamine [periplasm]

814. O-Desmethylepigalantamine diffusion extracellular to periplasm
   O-Desmethylepigalantamine [extracellular space] ⇌ O-Desmethylepigalantamine [periplasm]

815. O-Desmethylgalantamine Glucuronide diffusion extracellular to periplasm
   O-Desmethylgalantamine Glucuronide [extracellular space] ⇌ O-Desmethylgalantamine Glucuronide [periplasm]

816. Glucuronate transport in via proton symport O-Desmethylgalantamine Glucuronide, periplasmatic
   H+ [periplasm] + O-Desmethylgalantamine Glucuronide [periplasm] → H+ [cytosol] + O-Desmethylgalantamine Glucuronide [cytosol]

817. beta-glucuronidase reaction product export O-Desmethylgalantamine, periplasmatic
   O-Desmethylgalantamine [cytosol] → O-Desmethylgalantamine [periplasm]

818. O-Desmethylgalantamine diffusion extracellular to periplasm
   O-Desmethylgalantamine [extracellular space] ⇌ O-Desmethylgalantamine [periplasm]

819. Etravarine Monohydroxylated Glucuronide (M7) diffusion extracellular to periplasm
   Etravarine Monohydroxylated Glucuronide (M7) [extracellular space] ⇌ Etravarine Monohydroxylated Glucuronide (M7) [periplasm]

820. Glucuronate transport in via proton symport Etravarine Monohydroxylated Glucuronide (M7), periplasmatic
   H+ [periplasm] + Etravarine Monohydroxylated Glucuronide (M7) [periplasm] → H+ [cytosol] + Etravarine Monohydroxylated Glucuronide (M7) [cytosol]

821. beta-glucuronidase reaction product export Etravarine Monohydroxylated (M1  M2  M3), periplasmatic
   Etravarine Monohydroxylated (M1, M2, M3) [cytosol] → Etravarine Monohydroxylated (M1, M2, M3) [periplasm]

822. Etravarine Monohydroxylated (M1, M2, M3) diffusion extracellular to periplasm
   Etravarine Monohydroxylated (M1, M2, M3) [extracellular space] ⇌ Etravarine Monohydroxylated (M1, M2, M3) [periplasm]

823. Phenobarbital O-Glucuronide diffusion extracellular to periplasm
   Phenobarbital O-Glucuronide [extracellular space] ⇌ Phenobarbital O-Glucuronide [periplasm]

824. Glucuronate transport in via proton symport Phenobarbital O-Glucuronide, periplasmatic
   H+ [periplasm] + Phenobarbital O-Glucuronide [periplasm] → H+ [cytosol] + Phenobarbital O-Glucuronide [cytosol]

825. beta-glucuronidase reaction product export P-Hydroxyphenobarbital, periplasmatic
   P-Hydroxyphenobarbital [cytosol] → P-Hydroxyphenobarbital [periplasm]

826. P-Hydroxyphenobarbital diffusion extracellular to periplasm
   P-Hydroxyphenobarbital [extracellular space] ⇌ P-Hydroxyphenobarbital [periplasm]

827. Oxalate secretion by diffusion, periplasmatic
   oxalate(2-) [cytosol] → oxalate(2-) [periplasm]

828. oxalate(2-) diffusion extracellular to periplasm
   oxalate(2-) [extracellular space] ⇌ oxalate(2-) [periplasm]

829. phenylacetate diffusion extracellular to periplasm
   phenylacetate [extracellular space] ⇌ phenylacetate [periplasm]

830. phenylacetate transport in via proton symporter, periplasmatic
   H+ [periplasm] + phenylacetate [periplasm] ⇌ H+ [cytosol] + phenylacetate [cytosol]

831. Lead diffusion extracellular to periplasm
   Lead [extracellular space] ⇌ Lead [periplasm]

832. Lead (Pb+2) ABC transporter, periplasmatic
   ATP [cytosol] + H2O [cytosol] + Lead [cytosol] → ADP [cytosol] + H+ [cytosol] + Lead [periplasm] + phosphate [cytosol]

833. p-Cresol diffusion extracellular to periplasm
   p-Cresol [extracellular space] ⇌ p-Cresol [periplasm]

834. p-cresol transport via proton symport, periplasmatic
   H+ [periplasm] + p-Cresol [periplasm] ⇌ H+ [cytosol] + p-Cresol [cytosol]

835. Protoheme diffusion extracellular to periplasm
   Protoheme [extracellular space] ⇌ Protoheme [periplasm]

836. Heme transport via ABC system, periplasmatic
   ATP [cytosol] + H2O [cytosol] + Protoheme [periplasm] → ADP [cytosol] + H+ [cytosol] + Protoheme [cytosol] + phosphate [cytosol]

837. L-phenylalanine diffusion extracellular to periplasm
   L-phenylalanine [extracellular space] ⇌ L-phenylalanine [periplasm]

838. L-phenylalanine transport via proton symport, periplasmatic
   H+ [periplasm] + L-phenylalanine [periplasm] → H+ [cytosol] + L-phenylalanine [cytosol]

839. Transport of L-Phenylalanine  via Diffusion, periplasmatic
   L-phenylalanine [periplasm] ⇌ L-phenylalanine [cytosol]

840. 3-(3-Hydroxyphenyl)Propionate Glucuronide diffusion extracellular to periplasm
   3-(3-Hydroxyphenyl)Propionate Glucuronide [extracellular space] ⇌ 3-(3-Hydroxyphenyl)Propionate Glucuronide [periplasm]

841. Glucuronate transport in via proton symport 3-(3-Hydroxyphenyl)Propionate Glucuronide, periplasmatic
   H+ [periplasm] + 3-(3-Hydroxyphenyl)Propionate Glucuronide [periplasm] → H+ [cytosol] + 3-(3-Hydroxyphenyl)Propionate Glucuronide [cytosol]

842. beta-glucuronidase reaction product export 3-(3-hydroxyphenyl)propionate, periplasmatic
   p-hydroxyphenylpropionic acid [cytosol] → p-hydroxyphenylpropionic acid [periplasm]

843. p-hydroxyphenylpropionic acid diffusion extracellular to periplasm
   p-hydroxyphenylpropionic acid [extracellular space] ⇌ p-hydroxyphenylpropionic acid [periplasm]

844. Phenacetin Glucuronide diffusion extracellular to periplasm
   Phenacetin Glucuronide [extracellular space] ⇌ Phenacetin Glucuronide [periplasm]

845. Glucuronate transport in via proton symport Phenacetin Glucuronide, periplasmatic
   H+ [periplasm] + Phenacetin Glucuronide [periplasm] → H+ [cytosol] + Phenacetin Glucuronide [cytosol]

846. Pimelate diffusion extracellular to periplasm
   Pimelate [extracellular space] ⇌ Pimelate [periplasm]

847. pimelate transport via diffusion, reversible, periplasmatic
   Pimelate [periplasm] ⇌ Pimelate [cytosol]

848. phosphate transport via ABC system, periplasmatic
   ATP [cytosol] + H2O [cytosol] + phosphate [periplasm] → ADP [cytosol] + H+ [cytosol] + 2 phosphate [cytosol]

849. PIt6b irreversible, periplasmatic
   H+ [periplasm] + phosphate [periplasm] → H+ [cytosol] + phosphate [cytosol]

850. PIt7ir, periplasmatic
   3 Sodium [periplasm] + phosphate [periplasm] → 3 Sodium [cytosol] + phosphate [cytosol]

851. hydrogenphosphate diffusion extracellular to periplasm
   phosphate [extracellular space] ⇌ phosphate [periplasm]

852. (R)-Pantothenate diffusion extracellular to periplasm
   (R)-Pantothenate [extracellular space] ⇌ (R)-Pantothenate [periplasm]

853. Pantothenate sodium symporter, periplasmatic
   Sodium [periplasm] + (R)-Pantothenate [periplasm] → Sodium [cytosol] + (R)-Pantothenate [cytosol]

854. Propionate transport via proton symport reversible, periplasmatic
   H+ [cytosol] + Propionate [cytosol] ⇌ H+ [periplasm] + Propionate [periplasm]

855. propionate diffusion extracellular to periplasm
   Propionate [extracellular space] ⇌ Propionate [periplasm]

856. Diphosphate exporter, periplasmatic
   Diphosphate [cytosol] → Diphosphate [periplasm]

857. Diphosphate diffusion extracellular to periplasm
   Diphosphate [extracellular space] ⇌ Diphosphate [periplasm]

858. Phenylpropanoate diffusion extracellular to periplasm
   Phenylpropanoate [extracellular space] ⇌ Phenylpropanoate [periplasm]

859. 3-phenylpropionate transport via proton symport, reversible, periplasmatic
   H+ [periplasm] + Phenylpropanoate [periplasm] ⇌ H+ [cytosol] + Phenylpropanoate [cytosol]

860. Probenecid Acyl Beta-D-Glucuronide diffusion extracellular to periplasm
   Probenecid Acyl Beta-D-Glucuronide [extracellular space] ⇌ Probenecid Acyl Beta-D-Glucuronide [periplasm]

861. Glucuronate transport in via proton symport Probenecid Acyl Beta-D-Glucuronide, periplasmatic
   H+ [periplasm] + Probenecid Acyl Beta-D-Glucuronide [periplasm] → H+ [cytosol] + Probenecid Acyl Beta-D-Glucuronide [cytosol]

862. beta-glucuronidase reaction product export Probenecid, periplasmatic
   Probenecid [cytosol] → Probenecid [periplasm]

863. Probenecid diffusion extracellular to periplasm
   Probenecid [extracellular space] ⇌ Probenecid [periplasm]

864. Prontosil Glucuronide diffusion extracellular to periplasm
   Prontosil Glucuronide [extracellular space] ⇌ Prontosil Glucuronide [periplasm]

865. Glucuronate transport in via proton symport Prontosil Glucuronide, periplasmatic
   H+ [periplasm] + Prontosil Glucuronide [periplasm] → H+ [cytosol] + Prontosil Glucuronide [cytosol]

866. beta-glucuronidase reaction product export Prontosil, periplasmatic
   Prontosil [cytosol] → Prontosil [periplasm]

867. Prontosil diffusion extracellular to periplasm
   Prontosil [extracellular space] ⇌ Prontosil [periplasm]

868. Propranolol Glucuronide diffusion extracellular to periplasm
   Propranolol Glucuronide [extracellular space] ⇌ Propranolol Glucuronide [periplasm]

869. Glucuronate transport in via proton symport Propranolol Glucuronide, periplasmatic
   H+ [periplasm] + Propranolol Glucuronide [periplasm] → H+ [cytosol] + Propranolol Glucuronide [cytosol]

870. beta-glucuronidase reaction product export Propranolol, periplasmatic
   Propranolol [cytosol] → Propranolol [periplasm]

871. Propranolol diffusion extracellular to periplasm
   Propranolol [extracellular space] ⇌ Propranolol [periplasm]

872. L-proline diffusion extracellular to periplasm
   L-proline [extracellular space] ⇌ L-proline [periplasm]

873. Transport of Proline via Pat4, periplasmatic
   L-proline [periplasm] ⇌ L-proline [cytosol]

874. L-proline transport via ABC system, periplasmatic
   ATP [cytosol] + H2O [cytosol] + L-proline [periplasm] → ADP [cytosol] + H+ [cytosol] + phosphate [cytosol] + L-proline [cytosol]

875. L proline transport in via proton symport, periplasmatic
   H+ [periplasm] + L-proline [periplasm] → H+ [cytosol] + L-proline [cytosol]

876. Na+/Proline-L Symporter, periplasmatic
   Sodium [periplasm] + L-proline [periplasm] → Sodium [cytosol] + L-proline [cytosol]

877. Paroxetine Mii Glucuronide diffusion extracellular to periplasm
   Paroxetine Mii Glucuronide [extracellular space] ⇌ Paroxetine Mii Glucuronide [periplasm]

878. Glucuronate transport in via proton symport Paroxetine Mii Glucuronide, periplasmatic
   H+ [periplasm] + Paroxetine Mii Glucuronide [periplasm] → H+ [cytosol] + Paroxetine Mii Glucuronide [cytosol]

879. beta-glucuronidase reaction product export Paroxetine Mii, periplasmatic
   Paroxetine Mii [cytosol] → Paroxetine Mii [periplasm]

880. Paroxetine Mii diffusion extracellular to periplasm
   Paroxetine Mii [extracellular space] ⇌ Paroxetine Mii [periplasm]

881. Paroxetine Mi Glucuronide diffusion extracellular to periplasm
   Paroxetine Mi Glucuronide [extracellular space] ⇌ Paroxetine Mi Glucuronide [periplasm]

882. Glucuronate transport in via proton symport Paroxetine Mi Glucuronide, periplasmatic
   H+ [periplasm] + Paroxetine Mi Glucuronide [periplasm] → H+ [cytosol] + Paroxetine Mi Glucuronide [cytosol]

883. beta-glucuronidase reaction product export Paroxetine Mi, periplasmatic
   Paroxetine Mi [cytosol] → Paroxetine Mi [periplasm]

884. Paroxetine Mi diffusion extracellular to periplasm
   Paroxetine Mi [extracellular space] ⇌ Paroxetine Mi [periplasm]

885. pitavastatin-glucuronide diffusion extracellular to periplasm
   pitavastatin-glucuronide [extracellular space] ⇌ pitavastatin-glucuronide [periplasm]

886. Glucuronate transport in via proton symport pitavastatin-glucuronide, periplasmatic
   H+ [periplasm] + pitavastatin-glucuronide [periplasm] → H+ [cytosol] + pitavastatin-glucuronide [cytosol]

887. beta-glucuronidase reaction product export pitavastatin, periplasmatic
   pitavastatin [cytosol] → pitavastatin [periplasm]

888. pitavastatin diffusion extracellular to periplasm
   pitavastatin [extracellular space] ⇌ pitavastatin [periplasm]

889. pravastatin glucuronide diffusion extracellular to periplasm
   pravastatin glucuronide [extracellular space] ⇌ pravastatin glucuronide [periplasm]

890. Glucuronate transport in via proton symport pravastatin glucuronide, periplasmatic
   H+ [periplasm] + pravastatin glucuronide [periplasm] → H+ [cytosol] + pravastatin glucuronide [cytosol]

891. beta-glucuronidase reaction product export pravastatin, periplasmatic
   pravastatin [cytosol] → pravastatin [periplasm]

892. pravastatin diffusion extracellular to periplasm
   pravastatin [extracellular space] ⇌ pravastatin [periplasm]

893. Pyridoxamine diffusion extracellular to periplasm
   Pyridoxamine [extracellular space] ⇌ Pyridoxamine [periplasm]

894. Pyridoxamine transport via ECF transporter, periplasmatic
   ATP [cytosol] + H2O [cytosol] + Pyridoxamine [periplasm] → ADP [cytosol] + H+ [cytosol] + phosphate [cytosol] + Pyridoxamine [cytosol]

895. Pyridoxine diffusion extracellular to periplasm
   Pyridoxine [extracellular space] ⇌ Pyridoxine [periplasm]

896. Pyridoxine transport via ECF transporter, periplasmatic
   ATP [cytosol] + H2O [cytosol] + Pyridoxine [periplasm] → ADP [cytosol] + H+ [cytosol] + phosphate [cytosol] + Pyridoxine [cytosol]

897. Pyridoxal diffusion extracellular to periplasm
   Pyridoxal [extracellular space] ⇌ Pyridoxal [periplasm]

898. Pyridoxal transport via ECF transporter, periplasmatic
   ATP [cytosol] + H2O [cytosol] + Pyridoxal [periplasm] → ADP [cytosol] + H+ [cytosol] + phosphate [cytosol] + Pyridoxal [cytosol]

899. Lactam N-Glucuronide Of R406 diffusion extracellular to periplasm
   Lactam N-Glucuronide Of R406 [extracellular space] ⇌ Lactam N-Glucuronide Of R406 [periplasm]

900. Glucuronate transport in via proton symport Lactam N-Glucuronide Of R406, periplasmatic
   H+ [periplasm] + Lactam N-Glucuronide Of R406 [periplasm] → H+ [cytosol] + Lactam N-Glucuronide Of R406 [cytosol]

901. beta-glucuronidase reaction product export R406, periplasmatic
   R406 [cytosol] → R406 [periplasm]

902. R406 diffusion extracellular to periplasm
   R406 [extracellular space] ⇌ R406 [periplasm]

903. Glucuronide R529 diffusion extracellular to periplasm
   Glucuronide R529 [extracellular space] ⇌ Glucuronide R529 [periplasm]

904. Glucuronate transport in via proton symport Glucuronide R529, periplasmatic
   H+ [periplasm] + Glucuronide R529 [periplasm] → H+ [cytosol] + Glucuronide R529 [cytosol]

905. beta-glucuronidase reaction product export R529, periplasmatic
   R529 [cytosol] → R529 [periplasm]

906. R529 diffusion extracellular to periplasm
   R529 [extracellular space] ⇌ R529 [periplasm]

907. R788 (Fostamatinib) diffusion extracellular to periplasm
   R788 (Fostamatinib) [extracellular space] ⇌ R788 (Fostamatinib) [periplasm]

908. regorafenib-N-?î?Ö-glucuronide diffusion extracellular to periplasm
   regorafenib-N-ß-glucuronide [extracellular space] ⇌ regorafenib-N-ß-glucuronide [periplasm]

909. Glucuronate transport in via proton symport regorafenib-glucuronide, periplasmatic
   H+ [periplasm] + regorafenib-N-ß-glucuronide [periplasm] → H+ [cytosol] + regorafenib-N-ß-glucuronide [cytosol]

910. beta-glucuronidase reaction product export regorafenib, periplasmatic
   Regorafenib [cytosol] → Regorafenib [periplasm]

911. Regorafenib diffusion extracellular to periplasm
   Regorafenib [extracellular space] ⇌ Regorafenib [periplasm]

912. Repaglinide Acyl-Beta-D-Glucuronide diffusion extracellular to periplasm
   Repaglinide Acyl-Beta-D-Glucuronide [extracellular space] ⇌ Repaglinide Acyl-Beta-D-Glucuronide [periplasm]

913. Glucuronate transport in via proton symport Repaglinide Acyl-Beta-D-Glucuronide, periplasmatic
   H+ [periplasm] + Repaglinide Acyl-Beta-D-Glucuronide [periplasm] → H+ [cytosol] + Repaglinide Acyl-Beta-D-Glucuronide [cytosol]

914. beta-glucuronidase reaction product export Repaglinide, periplasmatic
   Repaglinide [cytosol] → Repaglinide [periplasm]

915. Repaglinide diffusion extracellular to periplasm
   Repaglinide [extracellular space] ⇌ Repaglinide [periplasm]

916. Riboflavin diffusion extracellular to periplasm
   Riboflavin [extracellular space] ⇌ Riboflavin [periplasm]

917. riboflavin transport in via proton symport reversible, periplasmatic
   H+ [periplasm] + Riboflavin [periplasm] ⇌ H+ [cytosol] + Riboflavin [cytosol]

918. D-ribose diffusion extracellular to periplasm
   D-ribose [extracellular space] ⇌ D-ribose [periplasm]

919. D-ribose transport via ABC system, periplasmatic, EC 3.6.3.17
   ATP [cytosol] + H2O [cytosol] + D-ribose [periplasm] → ADP [cytosol] + H+ [cytosol] + phosphate [cytosol] + D-ribose [cytosol]

920. D-ribose transport out via ABC system, periplasmatic
   ATP [cytosol] + H2O [cytosol] + D-ribose [cytosol] → ADP [cytosol] + H+ [cytosol] + phosphate [cytosol] + D-ribose [periplasm]

921. SKF 104557 Carbamyl Glucuronide diffusion extracellular to periplasm
   SKF 104557 Carbamyl Glucuronide [extracellular space] ⇌ SKF 104557 Carbamyl Glucuronide [periplasm]

922. Glucuronate transport in via proton symport SKF 104557 Carbamyl Glucuronide, periplasmatic
   H+ [periplasm] + SKF 104557 Carbamyl Glucuronide [periplasm] → H+ [cytosol] + SKF 104557 Carbamyl Glucuronide [cytosol]

Subsystem: Transport, periplasmatic